AGORA2 Salmonella enterica subsp enterica serovar Typhi str ST0208: Propanoate metabolism
Organism: Salmonella enterica subsp enterica serovar Typhi str ST0208
16 reactions and 34 genes.

1. S Propane 1 2 diol dehydratase (12PPDSDH), EC 4.2.1.28
   (S)-propane-1,2-diol => H2O + Propanal  (cytosol)
   Genes: Y3W_RS0105010 or (WP_001090601.1 or Y3W_RS0105000) or (Y3W_RS0105005 or WP_000405054.1)

2. 2-Hydroxybutyrate:NAD+ Oxidoreductase (2HBO), EC 1.1.1.27
   2-Hydroxybutyrate + NAD+ <=> 2-Oxobutanoate + H+ + NADH  (cytosol)
   Genes: Y3W_RS0108460

3. 2-Oxobutanoate formate lyase (OBTFL), EC 2.3.1.54
   2-Oxobutanoate + CoA => Formate + Propanoyl-CoA  (cytosol)
   Genes: (Y3W_RS0102220 or Y3W_RS0121475 or Y3W_RS0109425) or Y3W_RS0102220

4. 2-Methylcitrate Synthase (MCITS), EC 2.3.3.5
   H2O + Oxaloacetate + Propanoyl-CoA => 2-methylcitrate(3-) + CoA + H+  (cytosol)
   Genes: (Y3W_RS0103025 or WP_000132750.1) or Y3W_RS0116715

5. 2-methylcitrate dehydratase (MCITD), EC 4.2.1.79
   2-methylcitrate(3-) => (Z)-but-2-ene-1,2,3-tricarboxylate + H2O  (cytosol)
   Genes: WP_001272711.1 or Y3W_RS0103020

6. 2-methylisocitrate dehydratase (MICITD), EC 4.2.1.99
   (Z)-but-2-ene-1,2,3-tricarboxylate + H2O => (2S,3R)-3-hydroxybutane-1,2,3-tricarboxylate  (cytosol)

7. methylisocitrate lyase (MCITL2), EC 4.1.3.30
   (2S,3R)-3-hydroxybutane-1,2,3-tricarboxylate <=> Pyruvate + Succinate  (cytosol)
   Genes: Y3W_RS0103030

8. Malonyl CoA pyruvate carboxytransferase (MALCOAPYRCT)
   Malonyl-CoA + Pyruvate <=> Acetyl-CoA + Oxaloacetate  (cytosol)
   Genes: Y3W_RS0114875

9. S 2 Methyl 3 oxopropanoyl CoA pyruvate carboxyltransferase (PYRCT)
   (S)-methylmalonyl-CoA(5-) + Pyruvate <=> Oxaloacetate + Propanoyl-CoA  (cytosol)
   Genes: Y3W_RS0114875

10. Phosphate acetyltransferase (PTA2), EC 2.3.1.8
   phosphate + Propanoyl-CoA => CoA + Propanoyl phosphate  (cytosol)
   Genes: Y3W_RS0119525 or WP_000086690.1

11. Propionate kinase (PPAKr), EC 2.7.2.1
   ADP + Propanoyl phosphate <=> ATP + Propionate  (cytosol)
   Genes: (Y3W_RS0119520 or WP_000095689.1 or Y3W_RS0102215) or (WP_001001859.1 or WP_000120652.1 or Y3W_RS0102215) or Y3W_RS0104925 or (Y3W_RS0102215 or WP_000120652.1 or WP_001001859.1)

12. Acetate Coenzyme A Ligase (ADP-Forming) (ACCOAL), EC 6.2.1.13
   ATP + CoA + Propionate => ADP + phosphate + Propanoyl-CoA  (cytosol)
   Genes: (WP_000083869.1 or Y3W_RS0109680) and (WP_000010226.1 or Y3W_RS0103015)

13. Acetyl Coenzyme A Synthase (Propionate) (ACS2), EC 6.2.1.17
   ATP + CoA + Propionate => AMP + Propanoyl-CoA + Diphosphate  (cytosol)
   Genes: Y3W_RS0103015 or WP_000010226.1

14. 3-Hydroxypropionate Dehydrogenase (3HPPD), EC 1.1.1.59
   3-hydroxypropionate + NAD+ <=> H+ + 3-oxopropanoate + NADH  (cytosol)
   Genes: Y3W_RS0105225

15. 3-Oxopropanoate:NADP+ oxidoreductase (decarboxylating, CoA-acetylating) (MMSAD5)
   CoA + 3-oxopropanoate + NADP+ <=> H+ + Malonyl-CoA + NADPH  (cytosol)
   Genes: WP_001289141.1 or Y3W_RS0111985 or WP_000799940.1

16. Acetoacetyl Coenzyme A:Acetate Coa-Transferase (AACOAT), EC 6.2.1.16
   Acetoacetate + ATP + CoA => Acetoacetyl-CoA + AMP + Diphosphate  (cytosol)
   Genes: unknown gene and (Y3W_RS0122985 or WP_000758418.1)